# Biosynthesis of siderophore group nonribosomal peptides - Xenorhabdus nematophila AN6/1
KEGG pathway xnm01053
Organism: Xenorhabdus nematophila AN6/1 (Prokaryotes > Bacteria > Enterobacteria > Xenorhabdus)
Genes are placed on KEGG's reference pathway by orthology. The organism may not use every step.
Class: Metabolism > Metabolism of terpenoids and polyketides

## Reactions
* Chorismate <=> Isochorismate (R01717, EC 5.4.4.2). Catalysed by menaquinone-specific isochorismate synthase: menF (XNC2_2737).
* 2,3-Dihydroxybenzoate => Enterochelin. 6 ATP + 3 2,3-Dihydroxybenzoate + 3 L-Serine <=> Enterochelin + 6 AMP + 6 Diphosphate (R07644, EC 6.3.2.14). Catalysed by enterobactin synthetase component D / holo-[acyl-carrier protein] synthase: ngrA (XNC2_1012).
